One subsystem of SRR9274872.asm1 (Gibbons-Lab/2021_microbiome_course_data), a genome-scale metabolic model of an organism or community that the file does not name: 129 reactions and 108 genes.
The model file names no subsystems; reactions are grouped by the subsystem or pathway that their identifiers have in BiGG, VMH, KEGG or MetaCyc, so a group may be only a fragment of its pathway.

- Chorismate + L-Glutamine → 4-amino-4-deoxychorismate + L-Glutamate in the cytosol. 4-amino-4-deoxychorismate synthase (EC 2.6.1.85), encoded by k141_35_10 or k141_35_9 or k141_37_108 or (k141_35_10 and k141_35_9) or (k141_35_10 and k141_37_108).
- 4-amino-4-deoxychorismate → 4-Aminobenzoate + H+ + Pyruvate in the cytosol. 4-aminobenzoate synthase (EC 4.1.3.38), encoded by k141_111_141 or k141_37_108 or (k141_35_10 and k141_37_108).
- 4-Aminobenzoate + 6-hydroxymethyl-dihydropterin pyrophosphate → Dihydropteroate + Diphosphate in the cytosol. Dihydropteroate synthase (EC 2.5.1.15), encoded by k141_28_2.
- ATP + Dihydropteroate + L-Glutamate → ADP + 7,8-Dihydrofolate + H+ + Phosphate in the cytosol. Dihydrofolate synthase (EC 6.3.2.12, 6.3.2.17), encoded by k141_24_28.
- 7,8-Dihydrofolate + H+ + NADPH ⇌ NADP+ + 5,6,7,8-Tetrahydrofolate in the cytosol. Dihydrofolate reductase (EC 1.5.1.3), encoded by k141_109_28 or k141_109_29 or k141_150_19.
- Glyceraldehyde 3-phosphate + H+ + Pyruvate → CO2 + 1-deoxy-D-xylulose 5-phosphate in the cytosol. 1-deoxy-D-xylulose 5-phosphate synthase (EC 2.2.1.7), encoded by k141_117_39 or k141_99_59.
- 1-deoxy-D-xylulose 5-phosphate + H+ + NADPH → 2-C-methyl-D-erythritol 4-phosphate + NADP+ in the cytosol. 1-deoxy-D-xylulose reductoisomerase (EC 1.1.1.267), encoded by k141_160_28.
- 2-C-methyl-D-erythritol 4-phosphate + CTP + H+ → 4-(cytidine 5'-diphospho)-2-C-methyl-D-erythritol + Diphosphate in the cytosol. 2-C-methyl-D-erythritol 4-phosphate cytidylyltransferase (EC 2.7.7.60), encoded by k141_139_31 or k141_58_17 or k141_58_53.
- 4-(cytidine 5'-diphospho)-2-C-methyl-D-erythritol + ATP → 2-phospho-4-(cytidine 5'-diphospho)-2-C-methyl-D-erythritol + ADP + H+ in the cytosol. 4-(cytidine 5'-diphospho)-2-C-methyl-D-erythritol kinase (EC 2.7.1.148), encoded by k141_162_98.
- 2-phospho-4-(cytidine 5'-diphospho)-2-C-methyl-D-erythritol → 2-C-methyl-D-erythritol 2,4-cyclodiphosphate + CMP in the cytosol. 2-C-methyl-D-erythritol 2,4-cyclodiphosphate synthase (EC 4.6.1.12), encoded by k141_58_17.
- 2-C-methyl-D-erythritol 2,4-cyclodiphosphate + NADH → 1-hydroxy-2-methyl-2-(E)-butenyl 4-diphosphate + H2O + NAD+ in the cytosol. 2C-methyl-D-erythritol 2,4 cyclodiphosphate dehydratase, encoded by k141_172_43.
- 1-hydroxy-2-methyl-2-(E)-butenyl 4-diphosphate + H+ + NADH → Dimethylallyl diphosphate + H2O + NAD+ in the cytosol. 1-hydroxy-2-methyl-2-(E)-butenyl 4-diphosphate reductase (dmpp) (EC 1.17.1.2), encoded by k141_109_43 or k141_95_117.
- Dimethylallyl diphosphate + Isopentenyl diphosphate → Geranyl diphosphate + Diphosphate in the cytosol. Dimethylallyltranstransferase (EC 2.5.1.1), encoded by k141_109_40 or k141_19_10.
- Geranyl diphosphate + Isopentenyl diphosphate → Farnesyl diphosphate + Diphosphate in the cytosol. Geranyltranstransferase (EC 2.5.1.10), encoded by k141_109_40 or k141_113_45 or k141_19_10.
- Farnesyl diphosphate + 5 Isopentenyl diphosphate → All-trans-Octaprenyl diphosphate + 5 Diphosphate in the cytosol. Octaprenyl pyrophosphate synthase (EC 2.5.1.90), encoded by k141_19_10.
- 1,4-Dihydroxy-2-naphthoate + H+ + All-trans-Octaprenyl diphosphate → 2-Demethylmenaquinol 8 + CO2 + Diphosphate in the cytosol. 1,4-dihydroxy-2-naphthoate octaprenyltransferase (EC 2.5.1.74), encoded by k141_160_17.
- 2-Demethylmenaquinol 8 + S-Adenosyl-L-methionine → S-Adenosyl-L-homocysteine + H+ + Menaquinol 8 in the cytosol. S-adenosylmethione:2-demthylmenaquinole methyltransferase (menaquinone 8) (EC 2.1.1.163), encoded by k141_149_52.
- Farnesyl diphosphate + 8 Isopentenyl diphosphate + H+ → 8 Diphosphate + Undecaprenyl diphosphate in the cytosol. Undecaprenyl diphosphate synthase (EC 2.5.1.31), encoded by k141_113_45 or (k141_113_45 and k141_19_10).
- 1-hydroxy-2-methyl-2-(E)-butenyl 4-diphosphate + H+ + NADH → H2O + Isopentenyl diphosphate + NAD+ in the cytosol. 1-hydroxy-2-methyl-2-(E)-butenyl 4-diphosphate reductase (ipdp) (EC 1.17.1.2), encoded by k141_95_117.
- 1-deoxy-D-xylulose 5-phosphate + NAD+ + O-Phospho-4-hydroxy-L-threonine → CO2 + 2 H2O + H+ + NADH + Pyridoxine 5'-phosphate + Phosphate in the cytosol. Pyridoxine 5'-phosphate synthase, encoded by k141_58_48 or (k141_58_48 and k141_84_1).
- O2 + Pyridoxine 5'-phosphate → Hydrogen peroxide + Pyridoxal 5'-phosphate in the cytosol. Pyridoxine 5'-phosphate oxidase (EC 1.4.3.5), encoded by k141_69_8.
- D-Alanine + Pyridoxal 5'-phosphate → Pyridoxamine 5'-phosphate + Pyruvate in the cytosol. D-alanine transaminase, encoded by k141_37_19.
- H2O + O2 + Pyridoxamine 5'-phosphate → Hydrogen peroxide + Ammonium + Pyridoxal 5'-phosphate in the cytosol. Pyridoxamine 5'-phosphate oxidase (EC 1.4.3.5), encoded by k141_69_8.
- L-Alanine + Pyridoxal 5'-phosphate → Pyridoxamine 5'-phosphate + Pyruvate in the cytosol. Alanine transaminase, encoded by k141_37_19.
- H2O + Pyridoxal 5'-phosphate → Phosphate + Pyridoxal in the cytosol. Pyridoxal 5-phosphate phosphatase (EC 3.1.3.74), encoded by k141_138_11.
- Glyceraldehyde 3-phosphate + L-Glutamine + D-Ribulose 5-phosphate ⇌ L-Glutamate + 3 H2O + H+ + Phosphate + Pyridoxal 5'-phosphate in the cytosol. Pyridoxal 5-phosphate synthase (EC 4.3.3.6), no gene assigned.
- ATP + L-Glutamate + TRNA (Glu) → AMP + L-Glutamyl-tRNA(Glu) + Diphosphate in the cytosol. Glutamyl-tRNA synthetase (EC 6.1.1.17, 6.1.1.24), encoded by k141_11_78 or k141_24_18.
- L-Glutamyl-tRNA(Glu) + H+ + NADPH → L-Glutamate 1-semialdehyde + NADP+ + TRNA (Glu) in the cytosol. Glutamyl-tRNA reductase (EC 1.2.1.70), no gene assigned.
- L-Glutamate 1-semialdehyde ⇌ 5-Amino-4-oxopentanoate in the cytosol. Glutamate-1-semialdehyde aminotransferase (EC 5.4.3.8), no gene assigned.
- 2 5-Amino-4-oxopentanoate → 2 H2O + H+ + Porphobilinogen in the cytosol. Porphobilinogen synthase (EC 4.2.1.24), no gene assigned.
- H2O + 4 Porphobilinogen → Hydroxymethylbilane + 4 Ammonium in the cytosol. Hydroxymethylbilane synthase (EC 2.5.1.61, 4.3.1.8), no gene assigned.
- Hydroxymethylbilane → H2O + Uroporphyrinogen III in the cytosol. Uroporphyrinogen-III synthase (EC 4.2.1.75), no gene assigned.
- 2 S-Adenosyl-L-methionine + Uroporphyrinogen III → 2 S-Adenosyl-L-homocysteine + Dihydrosirohydrochlorin + H+ in the cytosol. Uroporphyrinogen methyltransferase (EC 2.1.1.107), encoded by k141_93_10.
- Dihydrosirohydrochlorin + NAD+ → H+ + NADH + Sirohydrochlorin in the cytosol. Sirohydrochlorin dehydrogenase (NAD) (EC 1.3.1.76), encoded by k141_93_10.
- Fe2+ + Sirohydrochlorin → 3 H+ + Siroheme in the cytosol. Sirohydrochlorin ferrochelatase (EC 4.99.1.4), encoded by k141_93_10.
- 4 H+ + Uroporphyrinogen III → 4 CO2 + Coproporphyrinogen III in the cytosol. Uroporphyrinogen decarboxylase (uroporphyrinogen III) (EC 4.1.1.37), no gene assigned.
- Coproporphyrinogen III + 2 H+ + O2 → 2 CO2 + 2 H2O + Protoporphyrinogen IX in the cytosol. Coproporphyrinogen oxidase (O2 required) (EC 1.3.3.3), encoded by k141_108_64.
- 1.5 O2 + Protoporphyrinogen IX → 3 H2O + Protoporphyrin in the cytosol. Protoporphyrinogen oxidase (aerobic) (EC 1.3.3.4), encoded by k141_113_42.
- Fe2+ + Protoporphyrin → 2 H+ + Protoheme in the cytosol. Ferrochelatase (EC 4.99.1.1), encoded by k141_171_3.
- 2 S-Adenosyl-L-methionine + Coproporphyrinogen III → 2 CO2 + 2 5'-Deoxyadenosine + 2 L-Methionine + Protoporphyrinogen IX in the cytosol. Oxygen Independent coproporphyrinogen-III oxidase (EC 1.3.98.3, 1.3.99.22), encoded by k141_108_64 or k141_99_44.
- 5'-Deoxyadenosine + H2O → 5'-deoxyribose + Adenine in the cytosol. 5'-deoxyadenosine nuclosidase, no gene assigned.
- L-Glutamate + 2-Oxo-3-hydroxy-4-phosphobutanoate ⇌ 2-Oxoglutarate + O-Phospho-4-hydroxy-L-threonine in the cytosol. O-Phospho-4-hydroxy-L-threonine:2-oxoglutarate aminotransferase (EC 2.6.1.52), encoded by k141_98_33.
- 2-Oxoglutarate + H+ + Thiamine diphosphate → CO2 + Succinate semialdehyde-thiamin diphosphate anion in the cytosol. 2-oxoglutarate decarboxylase (EC 4.1.1.71), encoded by k141_138_13.
- Isochorismate + Succinate semialdehyde-thiamin diphosphate anion → 2-Succinyl-6-hydroxy-2,4-cyclohexadiene-1-carboxylate + Pyruvate + Thiamine diphosphate in the cytosol. 2-succinyl-6-hydroxy-2,4-cyclohexadiene 1-carboxylate synthase, encoded by k141_138_13.
- 2-Succinyl-6-hydroxy-2,4-cyclohexadiene-1-carboxylate → H2O + O-Succinylbenzoate in the cytosol. O-succinylbenzoate-CoA synthase (EC 4.2.1.113), no gene assigned.
- ATP + CoA + O-Succinylbenzoate → AMP + Diphosphate + O-Succinylbenzoyl-CoA in the cytosol. O-succinylbenzoate-CoA ligase (EC 6.2.1.26), encoded by k141_137_19.
- H+ + O-Succinylbenzoyl-CoA → 1,4-dihydroxy-2-napthoyl-CoA + H2O in the cytosol. 1,4-dihydroxy-2-napthoyl-CoA synthase, encoded by k141_138_14.
- 1,4-dihydroxy-2-napthoyl-CoA + H2O → CoA + 1,4-Dihydroxy-2-naphthoate + H+ in the cytosol. 1,4-dihydroxy-2-napthoyl-CoA thioesterase, encoded by k141_138_11.
- O-Succinylbenzoyl-CoA → CoA + 1,4-Dihydroxy-2-naphthoate in the cytosol. Naphthoate synthase (EC 4.1.3.36), encoded by k141_138_14.
- H2O + Thiamine diphosphate → H+ + Phosphate + Thiamin monophosphate in the cytosol. Thiamin pyrophosphatase (EC 3.6.1.-, 3.6.1.15), encoded by k141_114_2.
- ATP + Thiamin monophosphate → ADP + Thiamine diphosphate in the cytosol. Thiamine-phosphate kinase (EC 2.7.4.16), encoded by k141_152_74.
- 2-Oxoglutarate + H+ + Isochorismate → 2-succinyl-5-enolpyruvyl-6-hydroxy-3-cyclohexene-1-carboxylate + CO2 in the cytosol. 2-succinyl-5-enolpyruvyl-6-hydroxy-3-cyclohexene-1-carboxylate synthase (EC 2.2.1.9), encoded by k141_138_13.
- 2-succinyl-5-enolpyruvyl-6-hydroxy-3-cyclohexene-1-carboxylate → 2-Succinyl-6-hydroxy-2,4-cyclohexadiene-1-carboxylate + Pyruvate in the cytosol. 2-succinyl-6-hydroxy-2,4-cyclohexadiene 1-carboxylate synthase (EC 4.2.99.20), encoded by k141_138_13.
- H2O + O-Phospho-4-hydroxy-L-threonine → 4-Hydroxy-L-threonine + Phosphate in the cytosol. 4-Hydroxy-L-threonine synthase (EC 4.2.3.1), encoded by k141_64_42.
- 4-Hydroxy-L-threonine + ATP → ADP + H+ + O-Phospho-4-hydroxy-L-threonine in the cytosol. 4-Hydroxy-L-threonine kinase (EC 2.7.1), no gene assigned.
- H2O + Pyridoxine 5'-phosphate → Phosphate + Pyridoxine in the cytosol. Pyridoxine 5-phosphate phosphatase (EC 3.1.3.74), encoded by k141_138_11.
- ATP + Pyridoxine → ADP + H+ + Pyridoxine 5'-phosphate in the cytosol. Pyridoxine kinase (EC 2.7.1.35), encoded by k141_23_11.
- ATP + L-Cysteine + 1-deoxy-D-xylulose 5-phosphate + L-Tyrosine → 4-Hydroxy-benzyl alcohol + 4-Methyl-5-(2-phosphoethyl)-thiazole + L-Alanine + AMP + CO2 + H2O + H+ + Diphosphate in the cytosol. Thiazole phosphate synthesis, encoded by k141_162_126 or k141_162_129 or k141_45_21 or k141_78_29 or (k141_162_126 and k141_78_29) or (k141_162_126 and k141_162_127 and k141_162_129) or (k141_162_126 and k141_162_127 and k141_162_129 and k141_162_131).
- 2-Methyl-4-amino-5-hydroxymethylpyrimidine diphosphate + 4-Methyl-5-(2-phosphoethyl)-thiazole + H+ → Diphosphate + Thiamin monophosphate in the cytosol. Thiamine-phosphate diphosphorylase (EC 2.5.1.3), encoded by k141_162_130 or k141_37_128.
- L-Alanine + H+ + Pimeloyl-CoA ⇌ 8-Amino-7-oxononanoate + CO2 + CoA in the cytosol. 8-amino-7-oxononanoate synthase (EC 2.3.1.47), encoded by k141_76_12 or k141_99_113 or k141_99_16.
- 8-Amino-7-oxononanoate + S-Adenosyl-L-methionine ⇌ S-Adenosyl-4-methylthio-2-oxobutanoate + 7,8-Diaminononanoate in the cytosol. Adenosylmethionine-8-amino-7-oxononanoate transaminase (EC 2.6.1.62), encoded by k141_99_112.
- ATP + CO2 + 7,8-Diaminononanoate → ADP + Dethiobiotin + 3 H+ + Phosphate in the cytosol. Dethiobiotin synthase (EC 6.3.3.3), encoded by k141_99_116.
- L-Cysteine + Dethiobiotin ⇌ L-Alanine + Biotin + 2 H+ in the cytosol. Biotin synthase (ala-L producing), encoded by k141_99_112.
- Dethiobiotin + 2 Sulfur ⇌ Biotin + Hydrogen sulfide in the cytosol. Biotin synthase (EC 2.8.1.6), encoded by k141_45_22 or k141_99_112.
- S-Adenosyl-L-methionine + Dethiobiotin + Sulfur → Biotin + 5'-Deoxyadenosine + H+ + L-Methionine in the cytosol. Biotin synthase (EC 2.8.1.6), encoded by k141_99_112.
- 2 S-Adenosyl-L-methionine + Dethiobiotin + Sulfur → Biotin + 2 5'-Deoxyadenosine + 2 L-Methionine in the cytosol. DTBTST, encoded by k141_99_112.
- 5-amino-1-(5-phospho-D-ribosyl)imidazole + H2O + NAD+ → 4-Amino-2-methyl-5-phosphomethylpyrimidine + 2 Formate + 3 H+ + NADH in the cytosol. 4-amino-2-methyl-5-phosphomethylpyrimidine synthetase, encoded by k141_162_128.
- 4-Amino-2-methyl-5-phosphomethylpyrimidine + ATP → 2-Methyl-4-amino-5-hydroxymethylpyrimidine diphosphate + ADP in the cytosol. Phosphomethylpyrimidine kinase (EC 2.7.4.7), encoded by k141_23_11 or k141_37_128.
- L-Aspartate + H+ → Beta-Alanine + CO2 in the cytosol. Aspartate 1-decarboxylase (EC 4.1.1.11, 4.1.1.15), encoded by k141_95_72 or k141_99_221.
- Beta-Alanine + ATP + (R)-Pantoate → AMP + H+ + (R)-Pantothenate + Diphosphate in the cytosol. Pantothenate synthase (EC 6.3.2.1), encoded by k141_95_71.
- ATP + (R)-Pantothenate → D-4'-Phosphopantothenate + ADP + H+ in the cytosol. Pantothenate kinase (EC 2.7.1.33), no gene assigned.
- D-4'-Phosphopantothenate + CTP + L-Cysteine → N-((R)-4-Phosphopantothenoyl)-L-cysteine + CMP + H+ + Diphosphate in the cytosol. Phosphopantothenate-cysteine ligase (EC 6.3.2.5), encoded by k141_99_6.
- N-((R)-4-Phosphopantothenoyl)-L-cysteine + H+ → CO2 + Pantetheine 4'-phosphate in the cytosol. Phosphopantothenoylcysteine decarboxylase (EC 4.1.1.36), encoded by k141_99_6.
- ATP + H+ + Pantetheine 4'-phosphate → Dephospho-CoA + Diphosphate in the cytosol. Pantetheine-phosphate adenylyltransferase (EC 2.7.7.3), encoded by k141_114_134.
- ATP + Dephospho-CoA → ADP + CoA + H+ in the cytosol. Dephospho-CoA kinase (EC 2.7.1.24), encoded by k141_128_9.
- L-Aspartate + Ubiquinone-8 → H+ + Iminoaspartate + Ubiquinol-8 in the cytosol. L-aspartate oxidase, encoded by k141_19_76.
- Dihydroxyacetone phosphate + Iminoaspartate → 2 H2O + Phosphate + Quinolinate in the cytosol. Quinolinate synthase (EC 2.5.1.72), encoded by k141_27_1.
- 2 H+ + 5-Phospho-alpha-D-ribose 1-diphosphate + Quinolinate → CO2 + Nicotinate D-ribonucleotide + Diphosphate in the cytosol. Nicotinate-nucleotide diphosphorylase (carboxylating) (EC 2.4.2.19), encoded by k141_69_24.
- L-Aspartate + Menaquinone 8 → H+ + Iminoaspartate + Menaquinol 8 in the cytosol. L-aspartate oxidase, encoded by k141_19_76.
- L-Aspartate + Fumarate → H+ + Iminoaspartate + Succinate in the cytosol. L-aspartate oxidase (EC 1.5.99), encoded by k141_19_76.
- L-Aspartate + O2 → Hydrogen peroxide + H+ + Iminoaspartate in the cytosol. L-aspartate oxidase (EC 1.4.3.16), encoded by k141_19_76.
- ATP + CoA + Pimelate → AMP + Pimeloyl-CoA + Diphosphate in the cytosol. 6-carboxyhexanoate-CoA ligase (EC 6.2.1.14), no gene assigned.
- D-Ribulose 5-phosphate → 3,4-dihydroxy-2-butanone 4-phosphate + Formate in the cytosol. 3,4-Dihydroxy-2-butanone-4-phosphate synthase (EC 4.1.99.12), encoded by k141_64_27.
- 4-(1-D-Ribitylamino)-5-aminouracil + 3,4-dihydroxy-2-butanone 4-phosphate → 6,7-Dimethyl-8-(1-D-ribityl)lumazine + 2 H2O + Phosphate in the cytosol. Riboflavin synthase (EC 2.5.1.78, 2.5.1.9), encoded by k141_24_12 or k141_95_50 or (k141_24_12 and k141_95_50).
- 2 6,7-Dimethyl-8-(1-D-ribityl)lumazine → 4-(1-D-Ribitylamino)-5-aminouracil + Riboflavin C17H20N4O6 in the cytosol. Riboflavin synthase (EC 2.5.1.9), encoded by k141_24_12 or k141_95_50 or (k141_24_12 and k141_95_50).
- ATP + Riboflavin C17H20N4O6 → ADP + FMN C17H19N4O9P + H+ in the cytosol. Riboflavin kinase (EC 2.7.1.26), encoded by k141_172_109.
- ATP + FMN C17H19N4O9P + H+ → FAD + Diphosphate in the cytosol. FMN adenylyltransferase (EC 2.7.7.2), encoded by k141_172_109.
- FMN C17H19N4O9P + H+ + NADPH → Reduced FMN + NADP+ in the cytosol. FMN reductase (EC 1.5.1.-, 1.5.1.38, 1.5.1.39), encoded by k141_97_10 or k141_99_64.
- 2,3-dihydroxybenzoylserine + H2O → 2,3-Dihydroxybenzoate + L-Serine in the cytosol. 2,3-dihydroxybenzoylserine hydrolase, no gene assigned.
- 2,3-Dihydro-2,3-dihydroxybenzoate + NAD+ ⇌ 2,3-Dihydroxybenzoate + H+ + NADH in the cytosol. 2,3-dihydro-2,3-dihydroxybenzoate dehydrogenase (EC 1.3.1.28), encoded by k141_150_19.
- ATP + 1-deoxy-D-xylulose → ADP + 1-deoxy-D-xylulose 5-phosphate + H+ in the cytosol. 1-Deoxy-D-xylulose kinase (EC 2.7.1), encoded by k141_37_130.
- D-Erythrose 4-phosphate + H2O + NAD+ ⇌ 4-Phospho-D-erythronate + 2 H+ + NADH in the cytosol. Erythrose 4-phosphate dehydrogenase (EC 1.2.1.72), encoded by k141_95_60.
- 4-Phospho-D-erythronate + NAD+ ⇌ H+ + NADH + 2-Oxo-3-hydroxy-4-phosphobutanoate in the cytosol. Erythronate 4-phosphate (4per) dehydrogenase (EC 1.1.1.290), encoded by k141_43_69 or k141_69_10.
- ATP + GDP → AMP + H+ + Guanosine 3',5'-bis(diphosphate) in the cytosol. GDP diphosphokinase (EC 2.7.6.5), encoded by k141_49_27 or k141_58_149.
- H2O + Guanosine 3',5'-bis(diphosphate) → GDP + Diphosphate in the cytosol. Guanosine-3',5'-bis(diphosphate) 3'-diphosphatase (EC 3.1.7.2), encoded by k141_58_149 or k141_95_123.
- Oxidized glutathione + H+ + NADPH ⇌ 2 Reduced glutathione + NADP+ in the cytosol. Glutathione oxidoreductase (EC 1.8.1.7), encoded by k141_17_5 or k141_99_215.
- Formaldehyde + Reduced glutathione ⇌ Hydroxymethylglutathione in the cytosol. Formaldehyde glutathione ligase (spontaneous) (EC 4.4.1.22), spontaneous (no gene).
- Hydroxymethylglutathione + NAD+ ⇌ S-Formylglutathione + H+ + NADH in the cytosol. Formaldehyde dehydrogenase (EC 1.1.1.284), encoded by k141_112_5 or k141_22_19.
- S-Formylglutathione + H2O → Formate + Reduced glutathione + H+ in the cytosol. S-Formylglutathione hydralase (EC 3.1.2.12), encoded by k141_163_66.
- Reduced glutathione + H2O → Cys Gly + L-Glutamate in the periplasm. Glutathione hydralase (periplasmic) (EC 3.4.19.13), no gene assigned.
- GTP + H2O → 2-Amino-4-hydroxy-6-(erythro-1,2,3-trihydroxypropyl)dihydropteridine triphosphate + Formate + H+ in the cytosol. GTP cyclohydrolase I (EC 3.5.4.16), encoded by k141_58_61.
- 2-Amino-4-hydroxy-6-(erythro-1,2,3-trihydroxypropyl)dihydropteridine triphosphate + H2O → Dihydroneopterin monophosphate + H+ + Diphosphate in the cytosol. Dihydroneopterin triphosphate pyrophosphatase (EC 3.6.1.67), encoded by k141_114_266 or k141_45_11 or k141_67_3 or k141_98_17.
- Dihydroneopterin monophosphate + H2O → Dihydroneopterin + Phosphate in the cytosol. Dihydroneopterin monophosphate dephosphorylase (EC 3.6.1.-), encoded by k141_114_266 or k141_114_9 or k141_45_11 or k141_98_17.
- Dihydroneopterin ⇌ 6-hydroxymethyl dihydropterin + Glycolaldehyde in the cytosol. Dihydroneopterin aldolase reversible (EC 4.1.2.25), encoded by k141_157_10.
- 6-hydroxymethyl dihydropterin + ATP → 6-hydroxymethyl-dihydropterin pyrophosphate + AMP + H+ in the cytosol. 6-hydroxymethyl-dihydropterin pyrophosphokinase (EC 2.7.6.3), encoded by k141_19_51 or k141_28_2.
- GTP + 3 H2O → 2,5-Diamino-6-(ribosylamino)-4-(3H)-pyrimidinone 5'-phosphate + Formate + 2 H+ + Diphosphate in the cytosol. GTP cyclohydrolase II (25drapp) (EC 3.5.4.25), encoded by k141_64_27.
- 2,5-Diamino-6-(ribosylamino)-4-(3H)-pyrimidinone 5'-phosphate + H2O + H+ → 5-Amino-6-(5'-phosphoribosylamino)uracil + Ammonium in the cytosol. Diaminohydroxyphosphoribosylaminopryrimidine deaminase (25drapp) (EC 3.5.4.26), encoded by k141_113_43.
- 5-Amino-6-(5'-phosphoribosylamino)uracil + H+ + NADPH → 5-Amino-6-(5'-phosphoribitylamino)uracil + NADP+ in the cytosol. 5-amino-6-(5-phosphoribosylamino)uracil reductase (EC 1.1.1.193), encoded by k141_113_43.
- 5-Amino-6-(5'-phosphoribitylamino)uracil + H2O → 4-(1-D-Ribitylamino)-5-aminouracil + Phosphate in the cytosol. Pyrimidine phosphatase (EC 3.1.3.-, 3.1.3.104), encoded by k141_117_12 or (k141_24_12 and k141_95_50).
- ATP + GTP → AMP + Guanosine 3'-diphosphate 5'-triphosphate + H+ in the cytosol. GTP diphosphokinase (EC 2.7.6.5), encoded by k141_49_27 or k141_58_149.
- Guanosine 3'-diphosphate 5'-triphosphate + H2O → GTP + Diphosphate in the cytosol. Guanosine 3'-diphosphate 5'-triphosphate 3'-diphosphatase (EC 3.1.7.2), encoded by k141_58_149 or k141_95_123.
- 4-Methyl-5-(2-hydroxyethyl)-thiazole + ATP → 4-Methyl-5-(2-phosphoethyl)-thiazole + ADP + H+ in the cytosol. Hydroxyethylthiazole kinase (EC 2.7.1.50), encoded by k141_162_130 or k141_45_21.
- 4-Amino-5-hydroxymethyl-2-methylpyrimidine + ATP → 4-Amino-2-methyl-5-phosphomethylpyrimidine + ADP + H+ in the cytosol. Hydroxymethylpyrimidine kinase (ATP) (EC 2.7.1.49), encoded by k141_37_128.
- Chorismate ⇌ Isochorismate in the cytosol. Isochorismate synthase (EC 5.4.4.2), encoded by k141_138_12 or k141_138_13 or k141_37_108.
- H2O + Isochorismate → 2,3-Dihydro-2,3-dihydroxybenzoate + Pyruvate in the cytosol. Isochorismatase (EC 3.3.2.1), no gene assigned.
- ATP + Lipoate + H+ → Lipoyl-AMP + Diphosphate in the cytosol. Lipoate-ATP adenylate transferase (EC 2.7.7.63, 6.3.1.20), encoded by k141_111_26.
- Lipoyl-AMP → AMP + Lipoate (protein bound) in the cytosol. Lipoyl-adenylate protein ligase, encoded by k141_111_26.
- 3-Methyl-2-oxobutanoate + H2O + 5,10-Methylenetetrahydrofolate → 2-Dehydropantoate + 5,6,7,8-Tetrahydrofolate in the cytosol. 3-methyl-2-oxobutanoate hydroxymethyltransferase (EC 2.1.2.11), encoded by k141_49_25.
- 2-Dehydropantoate + H+ + NADPH → NADP+ + (R)-Pantoate in the cytosol. 2-dehydropantoate 2-reductase (EC 1.1.1.169), encoded by k141_109_56.
- H2O + NAD+ → AMP + 2 H+ + NMN in the cytosol. NAD diphosphatase (EC 3.6.1.22, 3.6.1.9), encoded by k141_69_40 or k141_76_36.
- ATP + H+ + NMN → NAD+ + Diphosphate in the cytosol. Nicotinamide-nucleotide adenylyltransferase (EC 2.7.7.1, 2.7.7.18), encoded by k141_160_20.
- H2O + NMN → Ammonium + Nicotinate D-ribonucleotide in the cytosol. Nicotinamide-nucleotide amidase (EC 3.5.1.42), encoded by k141_76_61.
- ATP + NAD+ → ADP + H+ + NADP+ in the cytosol. NAD kinase (EC 2.7.1.23), encoded by k141_58_47.
- H2O + NAD+ → ADPribose + H+ + Nicotinamide in the cytosol. NAD nucleosidase (EC 3.2.2.5, 3.2.2.6, 3.5.1.-), no gene assigned.
- H2O + Nicotinamide → Nicotinate + Ammonium in the cytosol. Nicotinamidase (EC 3.5.1.19), encoded by k141_64_77.
- ATP + H2O + Nicotinate + 5-Phospho-alpha-D-ribose 1-diphosphate → ADP + Nicotinate D-ribonucleotide + Phosphate + Diphosphate in the cytosol. Nicotinic acid mononucleotide pyrophosphorylase (EC 6.3.4.21), encoded by k141_4_12.
- ATP + Deamino-NAD+ + Ammonium → AMP + H+ + NAD+ + Diphosphate in the cytosol. NAD synthase (nh3) (EC 6.3.1.5, 6.3.5.1), encoded by k141_47_19.
- ATP + Pyridoxamine → ADP + H+ + Pyridoxamine 5'-phosphate in the cytosol. Pyridoxamine kinase (EC 2.7.1.35), encoded by k141_23_11.
- S-Adenosyl-L-methionine + NADPH + L-Tyrosine → P-Cresol + 5'-Deoxyadenosine + Dehydroglycine + H+ + L-Methionine + NADP+ in the cytosol. Tyrosine lyase (EC 4.1.99.19), encoded by k141_162_129.

Subsystem: Cofactor and Prosthetic Group Biosynthesis